Biotin metabolism in Salmonella enterica subsp enterica serovar Enteritidis str 77 0424
Subsystem of AGORA2 Salmonella enterica subsp enterica serovar Enteritidis str 77 0424, a genome-scale metabolic model of Salmonella enterica subsp enterica serovar Enteritidis str 77 0424, version 2.01. It holds 17 reactions and 9 genes.

reaction | equation | compartment | EC | gene rule | PMID
AOXSr: 8-amino-7-oxononanoate synthase | L-alanine + proton + Pimeloyl-CoA <-> 8-Amino-7-oxononanoate + Carbon dioxide + Coenzyme A | cytosol | 2.3.1.47 | - | -
AMAOTr: adenosylmethionine-8-amino-7-oxononanoate transaminase | 8-Amino-7-oxononanoate + S-Adenosyl-L-methionine <-> S-Adenosyl-4-methylthio-2-oxobutanoate + 7,8-Diaminononanoate | cytosol | 2.6.1.62 | 891411.3.3968.peg | -
DBTS: dethiobiotin synthase | ATP + Carbon dioxide + 7,8-Diaminononanoate -> ADP + Dethiobiotin + 3 proton + hydrogenphosphate | cytosol | 6.3.3.3 | 891411.3.1756.peg or 891411.3.3972.peg | -
BTS4: Biotin synthase | S-Adenosyl-L-methionine + Dethiobiotin + Sulfur -> Biotin + 5-Deoxyadenosine + proton + L-methionine | cytosol | 2.8.1.6 | 891411.3.3969.peg | -
BSORx: Biotin sulfoxide reductase | d-biotin d-sulfoxide + proton + Nicotinamide adenine dinucleotide - reduced -> Biotin + Water + Nicotinamide adenine dinucleotide | cytosol | 1.-.-.- | SEEE0424_RS26945 | -
BSORy: Biotin sulfoxide reductase | d-biotin d-sulfoxide + proton + Nicotinamide adenine dinucleotide phosphate - reduced -> Biotin + Water + Nicotinamide adenine dinucleotide phosphate | cytosol | 1.-.-.- | SEEE0424_RS26945 | -
BTNCLi: biotin-carboxyl-carrier-protein:carbon-dioxide ligase (ADP-forming) | Holocarboxylase (biotin covalent bound to Lys residue of apoC) + ATP + Bicarbonate -> ADP + Carboxybiotin-carboxyl-carrier protein + proton + hydrogenphosphate | cytosol | - | SEEE0424_RS45665 and SEEE0424_RS24475 and unknown gene and SEEE0424_RS45670 | -
MALCOAMT: Malonyl-CoA methyltransferase BioC | S-Adenosyl-L-methionine + Malonyl-CoA -> S-Adenosyl-L-homocysteine + Malonyl-CoA methyl ester | cytosol | 2.1.1.197 | - | -
MALCOACD: Malonyl-CoA condensation catalyzed by FabH | proton + Malonyl-[acyl-carrier protein] + Malonyl-CoA methyl ester -> 3-ketoglutaryl-ACP methyl ester + Carbon dioxide + Coenzyme A | cytosol | - | - | -
3OAACPR1: 3-ketoacyl-ACP-reductase (FabG) | 3-ketoglutaryl-ACP methyl ester + proton + Nicotinamide adenine dinucleotide phosphate - reduced -> 3-hydroxyglutaryl-ACP methyl ester + Nicotinamide adenine dinucleotide phosphate | cytosol | - | - | -
3HACPR1: 3-hydroxyacyl-ACP-dehydratase (FabZ) | 3-hydroxyglutaryl-ACP methyl ester -> Enoylglutaryl-ACP methyl ester + Water | cytosol | - | - | -
EACPR1: Enoyl-ACP-reductase (FabI) | Enoylglutaryl-ACP methyl ester + proton + Nicotinamide adenine dinucleotide phosphate - reduced -> Glutaryl-ACP methyl ester + Nicotinamide adenine dinucleotide phosphate | cytosol | - | - | -
GACPCD: Glutaryl-ACP condensation catalyzed by FabB or FabF | Glutaryl-ACP methyl ester + proton + Malonyl-[acyl-carrier protein] -> 3-ketopimeloyl-ACP methyl ester + acyl carrier protein + Carbon dioxide | cytosol | - | - | -
3OAACPR2: 3-ketoacyl-ACP-reductase (FabG) | 3-ketopimeloyl-ACP methyl ester + proton + Nicotinamide adenine dinucleotide phosphate - reduced -> 3-hydroxypimeloyl-ACP methyl ester + Nicotinamide adenine dinucleotide phosphate | cytosol | - | - | -
3HACPR2: 3-hydroxyacyl-ACP-dehydratase (FabZ) | 3-hydroxypimeloyl-ACP methyl ester -> Enoylpimeloyl-ACP methyl ester + Water | cytosol | - | - | -
EACPR2: Enoyl-ACP-reductase (FabI) | Enoylpimeloyl-ACP methyl ester + proton + Nicotinamide adenine dinucleotide phosphate - reduced -> Nicotinamide adenine dinucleotide phosphate + Pimeloyl-ACP methyl ester | cytosol | - | - | -
PMACPME: Cleavage of ester from pimeloyl-ACP methyl ester (BioH) | Water + Pimeloyl-ACP methyl ester -> proton + methanol + Pimeloyl-ACP | cytosol | 3.1.1.85 | 891411.3.2148_4.peg | -